Blochmannia floridanus (ModelSEED/ProjectNotebooks): Transport
Organism: an organism or community that the file does not name
41 reactions and 34 genes.
The model file names no subsystems; reactions are grouped by the subsystem or pathway that their identifiers have in BiGG, VMH, KEGG or MetaCyc, so a group may be only a fragment of its pathway.

- ATP [cytosol] + H2O [cytosol] + Sulfate [extracellular space] => ADP [cytosol] + H+ [cytosol] + Sulfate [cytosol] + Phosphate [cytosol]. Sulfate-ABC transport (EC 3.6.3.25), encoded by peg_484 and peg_481 and peg_482 and peg_483.
- H+ [extracellular space] + Sulfate [extracellular space] <=> H+ [cytosol] + Sulfate [cytosol]. sulfate transport in via proton symport (EC 2.A.53.-.-), encoded by UNIVERSAL.
- ATP [cytosol] + L-Arginine [extracellular space] + H2O [cytosol] => ADP [cytosol] + H+ [cytosol] + L-Arginine [cytosol] + Phosphate [cytosol]. L-Arginine-ABC transport (EC 3.6.3.21, 3.A.1.3.-), encoded by GAP.
- ATP [cytosol] + Spermidine [extracellular space] + H2O [cytosol] => ADP [cytosol] + H+ [cytosol] + Spermidine [cytosol] + Phosphate [cytosol]. Spermidine-ABC transport (EC 3.6.3.31), encoded by GAP.
- L-Glutamate [extracellular space] + H+ [extracellular space] <=> H+ [cytosol] + L-Glutamate [cytosol]. GLUt2, encoded by peg_30.
- ATP [cytosol] + H2S2O3 [extracellular space] + H2O [cytosol] => ADP [cytosol] + H+ [cytosol] + H2S2O3 [cytosol] + Phosphate [cytosol]. Thiosulfate-ABC transport (EC 3.6.3.25, 7.3.2.d), encoded by peg_484 or peg_481.
- CoA [extracellular space] <=> CoA [cytosol]. CoA transporter, encoded by GAP.
- ATP [cytosol] + 2 Ca2+ [cytosol] + H2O [cytosol] <=> ADP [cytosol] + H+ [extracellular space] + 2 Ca2+ [extracellular space] + Phosphate [cytosol]. Ca ATPase, encoded by GAP.
- Zn2+ [extracellular space] + ATP [cytosol] + H2O [cytosol] => Zn2+ [cytosol] + ADP [cytosol] + H+ [cytosol] + Phosphate [cytosol]. Zinc-ABC transport (EC 3.A.1.15.-, 7.2.2.s), encoded by peg_40 and peg_39.
- H+ [extracellular space] + Folate [extracellular space] <=> Folate [cytosol] + H+ [cytosol]. FOLt, encoded by GAP.
- Ubiquinol-8 [cytosol] + 2.5 H+ [cytosol] + 0.5 O2 [cytosol] => Ubiquinone-8 [cytosol] + 2.5 H+ [extracellular space] + H2O [cytosol]. cytochrome oxidase bo3 (ubiquinol-8: 2.5 protons), encoded by peg_230 or peg_228 or peg_229 or peg_308 or peg_227.
- Co2+ [extracellular space] => Co2+ [cytosol]. cobalt transport in/out via permease (no H+), encoded by peg_543.
- Cl- [extracellular space] <=> Cl- [cytosol]. chlorideion transport out via diffusion, encoded by UNIVERSAL.
- Ubiquinone-8 [cytosol] + 4.5 H+ [cytosol] + NADH [cytosol] <=> Ubiquinol-8 [cytosol] + NAD [cytosol] + 3.5 H+ [extracellular space]. NADH dehydrogenase (ubiquinone-8 & 3.5 protons) (EC 1.6.5.3), encoded by peg_462 and peg_463 and peg_464 and peg_454 and peg_465 and peg_460 and peg_461 and peg_459 and peg_455 and peg_466 and peg_456 and peg_457 and peg_458.
- ATP [cytosol] + Cu2+ [extracellular space] + H2O [cytosol] => ADP [cytosol] + H+ [cytosol] + Phosphate [cytosol] + Cu2+ [cytosol]. Copper transport via ABC system, encoded by GAP.
- H+ [extracellular space] + Deoxyguanosine [extracellular space] <=> H+ [cytosol] + Deoxyguanosine [cytosol]. deoxyguanosine transport in via proton symport, encoded by peg_475.
- H+ [extracellular space] + Deoxyinosine [extracellular space] <=> H+ [cytosol] + Deoxyinosine [cytosol]. deoxyinosine transport in via proton symport, encoded by peg_475.
- Deoxyuridine [extracellular space] + H+ [extracellular space] <=> Deoxyuridine [cytosol] + H+ [cytosol]. deoxyuridine transport in via proton symport, encoded by peg_475.
- H+ [extracellular space] + Uridine [extracellular space] <=> Uridine [cytosol] + H+ [cytosol]. Uridine ion-coupled transport, encoded by peg_475.
- ATP [cytosol] + fe3 [extracellular space] + H2O [cytosol] => ADP [cytosol] + H+ [cytosol] + Phosphate [cytosol] + fe3 [cytosol]. Fe3+-ABC transport (EC 3.6.3.30, 7.2.2.e), encoded by UNIVERSAL.
- Cytidine [extracellular space] + H+ [extracellular space] <=> Cytidine [cytosol] + H+ [cytosol]. Cytidine ion-coupled transport, encoded by peg_475.
- ATP [cytosol] + H2O [cytosol] + Mg [extracellular space] => ADP [cytosol] + H+ [cytosol] + Mg [cytosol] + Phosphate [cytosol]. magnesium transport via ABC system (EC 3.6.3.2, 7.2.2.m), encoded by UNIVERSAL.
- Nicotinamide ribonucleotide [extracellular space] <=> Nicotinamide ribonucleotide [cytosol]. NMN permease, encoded by GAP.
- Mg [extracellular space] => Mg [cytosol]. magnesium transport in/out via permease (no H+) (EC 1.A.35.-.-), encoded by peg_543.
- D-Mannose [extracellular space] + Phosphoenolpyruvate [cytosol] <=> Pyruvate [cytosol] + D-mannose-6-phosphate [cytosol]. D-mannose transport via PEP:Pyr PTS, encoded by peg_421 and peg_422 and peg_423.
- Mn2+ [extracellular space] + H+ [extracellular space] => H+ [cytosol] + Mn2+ [cytosol]. manganese transport in via proton symport (EC 2.A.55.-.-), encoded by peg_474.
- K+ [extracellular space] + ATP [cytosol] + H2O [cytosol] => ADP [cytosol] + H+ [cytosol] + K+ [cytosol] + Phosphate [cytosol]. Potassium ABC transporter (EC 3.6.3.10, 3.6.3.12, 7.2.2.d), encoded by GAP.
- H+ [extracellular space] + Thymidine [extracellular space] <=> H+ [cytosol] + Thymidine [cytosol]. Thymidine ion-coupled transport, encoded by peg_475.
- Deoxycytidine [extracellular space] + H+ [extracellular space] <=> H+ [cytosol] + Deoxycytidine [cytosol]. Deoxycytidine ion-coupled transport, encoded by peg_475.
- H+ [cytosol] + Phosphate [cytosol] => Phosphate [extracellular space] + H+ [extracellular space]. PIt6 (EC 2.A.20.-.-), encoded by peg_24.
- Deoxyadenosine [extracellular space] + H+ [extracellular space] <=> H+ [cytosol] + Deoxyadenosine [cytosol]. DADNt2, encoded by peg_475.
- Adenosine [extracellular space] + H+ [extracellular space] <=> H+ [cytosol] + Adenosine [cytosol]. ADNt2r, encoded by peg_475.
- H2O [cytosol] => H2O [extracellular space]. H2Ot5, spontaneous (no gene).
- ATP [cytosol] + Fe2+ [extracellular space] + H2O [cytosol] => ADP [cytosol] + H+ [cytosol] + Fe2+ [cytosol] + Phosphate [cytosol]. iron (II) transport via ABC system, encoded by UNIVERSAL.
- H+ [extracellular space] + Inosine [extracellular space] <=> H+ [cytosol] + Inosine [cytosol]. INSt2r, encoded by peg_475.
- CO2 [extracellular space] <=> CO2 [cytosol]. CO2 transport via diffusion, spontaneous (no gene).
- O2 [extracellular space] <=> O2 [cytosol]. O2 transport via diffusion, spontaneous (no gene).
- H+ [extracellular space] + Glycerol-3-phosphate [extracellular space] <=> H+ [cytosol] + Glycerol-3-phosphate [cytosol]. glycerol-3-phosphate transport in via proton symport, encoded by GAP.
- H+ [extracellular space] + L-Aspartate [extracellular space] <=> H+ [cytosol] + L-Aspartate [cytosol]. Aspartate-H+ symport, encoded by peg_30.
- Menaquinol 8 [cytosol] + 2 H+ [cytosol] + 0.5 O2 [cytosol] => Menaquinone 8 [cytosol] + 2 H+ [extracellular space] + H2O [cytosol]. cytochrome oxidase bd (menaquinol-8: 2 protons), encoded by peg_230 or peg_228 or peg_229 or peg_308 or peg_227.
- Urea [extracellular space] <=> Urea [cytosol]. Urea transport via facilitate diffusion, spontaneous (no gene).

Genes: peg_484, peg_481, peg_482, peg_483, GAP, peg_30, peg_40, peg_39, peg_230, peg_228, peg_229, peg_308, peg_227, peg_543, UNIVERSAL, peg_462, peg_463, peg_464, peg_454, peg_465, peg_460, peg_461, peg_459, peg_455, peg_466, peg_456, peg_457, peg_458, peg_475, peg_421, peg_422, peg_423, peg_474, peg_24